Cardiolipin Biosynthesis CL(i-12:0/13:0/15:0/18:0) (SMP0227902)

Organism: Homo sapiens
Category: Metabolite Pathway / Metabolic

Summary
Cardiolipin (CL) is an important component of the inner mitochondrial membrane where it constitutes about 20% of the total lipid composition. It is essential for the optimal function of numerous enzymes that are involved in mitochondrial energy metabolism (Wikipedia). Cardiolipin biosynthesis occurs mainly in the mitochondria, but there also exists an alternative synthesis route for CDP-diacylglycerol that takes place in the endoplasmic reticulum. This second route may supplement this pathway. All membrane-localized enzymes are coloured dark green in the image. First, dihydroxyacetone phosphate (or glycerone phosphate) from glycolysis is used by the cytosolic enzyme glycerol-3-phosphate dehydrogenase [NAD(+)] to synthesize sn-glycerol 3-phosphate. Second, the mitochondrial outer membrane enzyme glycerol-3-phosphate acyltransferase esterifies an acyl-group to the sn-1 position of sn-glycerol 3-phosphate to form 1-acyl-sn-glycerol 3-phosphate (lysophosphatidic acid or LPA). Third, the enzyme 1-acyl-sn-glycerol-3-phosphate acyltransferase converts LPA into phosphatidic acid (PA or 1,2-diacyl-sn-glycerol 3-phosphate) by esterifying an acyl-group to the sn-2 position of the glycerol backbone. PA is then transferred to the inner mitochondrial membrane to continue cardiolipin synthesis. Fourth, magnesium-dependent phosphatidate cytidylyltransferase catalyzes the conversion of PA into CDP-diacylglycerol. Fifth, CDP-diacylglycerol--glycerol-3-phosphate 3-phosphatidyltransferase synthesizes phosphatidylglycerophosphate (PGP). Sixth, phosphatidylglycerophosphatase and protein-tyrosine phosphatase dephosphorylates PGP to form phosphatidylglycerol (PG). Last, cardiolipin synthase catalyzes the synthesis of cardiolipin by transferring a phosphatidyl group from a second CDP-diacylglycerol to PG. It requires a divalent metal cation cofactor.

Reactions among these elements
1. Dihydroxyacetone phosphate + NADH => Glycerol 3-phosphate + NAD; enzyme: Glycerol-3-phosphate dehydrogenase [NAD(+)], cytoplasmic (GPD1)
2. Isododecanoyl-CoA + Glycerol 3-phosphate => Coenzyme A + LysoPA(i-12:0/0:0); enzyme: Glycerol-3-phosphate acyltransferase (GPAM)

Proteins
Glycerol-3-phosphate dehydrogenase [NAD(+)], cytoplasmic (GPD1, P21695); 1-Acyl-sn-glycerol-3-phosphate acyltransferase epsilon (AGPAT5, Q9NUQ2); Phosphatidate cytidylyltransferase 2 (CDS2, O95674); CDP-diacylglycerol--glycerol-3-phosphate 3-phosphatidyltransferase, mitochondrial (PGS1, Q32NB8); Phosphatidylglycerophosphatase and protein-tyrosine phosphatase 1 (PTPMT1, Q8WUK0); Cardiolipin synthase (CRLS1, Q9UJA2); Glycerol-3-phosphate acyltransferase

Genes in the diagram
GPAM

Metabolites
CDP-DG(15:0/18:0); Coenzyme A; Cytidine monophosphate; Cytidine triphosphate; Dihydroxyacetone phosphate; Glycerol 3-phosphate; Hydrogen Ion; Isododecanoyl-CoA; LysoPA(i-12:0/0:0); NAD; NADH; PG(16:0/16:0); Phosphate; Pyrophosphate; Tridecanoyl-CoA; Water

References
PMID 16678169, PMID 21173190, PMID 22409430, PMID 18238778, PMID 24549054, PMID 7772607, PMID 14702039, PMID 17974005